AGORA2 Escherichia coli O103H2 str 12009: Peptide metabolism
Organism: Escherichia coli O103H2 str 12009
18 reactions and 10 genes.

- L-alanyl-L-aspartate + H2O <-> L-alanine + L-aspartate in the cytosol. Hydrolysis of L-alanyl-L-aspartate (EC 3.4.11.23), encoded by (ECO103_RS00850 or WP_001018194.1) or ECO103_RS26830 or ECO103_RS15345 or ECO103_RS05170 or ECO103_RS01325 or ECO103_RS04625 or (WP_000133579.1 or ECO103_RS16030) or (ECO103_RS04625 or ECO103_RS27135).
- L-alanyl-L-glutamine + H2O <-> L-alanine + L-glutamine in the cytosol. Hydrolysis of L-alanyl-L-glutamine (EC 3.4.11.23), encoded by (WP_001018194.1 or ECO103_RS00850) or ECO103_RS26830 or ECO103_RS15345 or ECO103_RS05170 or ECO103_RS01325 or ECO103_RS04625 or (WP_000133579.1 or ECO103_RS16030) or (ECO103_RS27135 or ECO103_RS04625).
- L-alanyl-L-glutamate + H2O <-> L-alanine + L-glutamate in the cytosol. Hydrolysis of L-alanyl-L-glutamate (EC 3.4.11.23), encoded by (ECO103_RS00850 or WP_001018194.1) or ECO103_RS26830 or ECO103_RS15345 or ECO103_RS05170 or ECO103_RS01325 or ECO103_RS04625 or (WP_000133579.1 or ECO103_RS16030) or (ECO103_RS04625 or ECO103_RS27135).
- L-alanylglycine + H2O <-> L-alanine + Glycine in the cytosol. Hydrolysis of L-alanylglycine (EC 3.4.11.23), encoded by (WP_001018194.1 or ECO103_RS00850) or ECO103_RS26830 or ECO103_RS15345 or ECO103_RS05170 or ECO103_RS01325 or ECO103_RS04625 or (ECO103_RS16030 or WP_000133579.1) or (ECO103_RS27135 or ECO103_RS04625).
- L-alanyl-L-histidine + H2O <-> L-alanine + L-histidine in the cytosol. Hydrolysis of L-alanyl-L-histidine (EC 3.4.11.23), encoded by (WP_001018194.1 or ECO103_RS00850) or ECO103_RS26830 or ECO103_RS15345 or ECO103_RS05170 or ECO103_RS01325 or ECO103_RS04625 or (WP_000133579.1 or ECO103_RS16030) or (ECO103_RS04625 or ECO103_RS27135).
- L-alanyl-L-leucine + H2O <-> L-alanine + L-leucine in the cytosol. Hydrolysis of L-alanyl-L-leucine (EC 3.4.11.23), encoded by (ECO103_RS00850 or WP_001018194.1) or ECO103_RS26830 or ECO103_RS15345 or ECO103_RS05170 or ECO103_RS01325 or ECO103_RS04625 or (ECO103_RS16030 or WP_000133579.1) or (ECO103_RS04625 or ECO103_RS27135).
- L-alanyl-L-threonine + H2O <-> L-alanine + L-threonine in the cytosol. Hydrolysis of L-alanyl-L-threonine (EC 3.4.11.23), encoded by (ECO103_RS00850 or WP_001018194.1) or ECO103_RS26830 or ECO103_RS15345 or ECO103_RS05170 or ECO103_RS01325 or ECO103_RS04625 or (ECO103_RS16030 or WP_000133579.1) or (ECO103_RS04625 or ECO103_RS27135).
- H2O + L-methionyl-L-alanine <-> L-alanine + L-methionine in the cytosol. Hydrolysis of L-methionyl-L-alanine (EC 3.4.11.23), encoded by (ECO103_RS00850 or WP_001018194.1) or ECO103_RS26830 or ECO103_RS15345 or ECO103_RS05170 or ECO103_RS01325 or ECO103_RS04625 or (ECO103_RS16030 or WP_000133579.1) or (ECO103_RS27135 or ECO103_RS04625).
- Glycyl-L-methionine + H2O <-> Glycine + L-methionine in the cytosol. Hydrolysis of Glycyl-L-methionine (EC 3.4.11.23), encoded by (ECO103_RS00850 or WP_001018194.1) or ECO103_RS26830 or ECO103_RS15345 or ECO103_RS05170 or ECO103_RS01325 or ECO103_RS04625 or (WP_000133579.1 or ECO103_RS16030) or (ECO103_RS27135 or ECO103_RS04625).
- Glycyl-L-asparagine + H2O <-> L-asparagine + Glycine in the cytosol. Hydrolysis of Glycyl-L-asparagine (EC 3.4.11.23), encoded by (WP_001018194.1 or ECO103_RS00850) or ECO103_RS26830 or ECO103_RS15345 or ECO103_RS05170 or ECO103_RS01325 or ECO103_RS04625 or (WP_000133579.1 or ECO103_RS16030) or (ECO103_RS04625 or ECO103_RS27135).
- Glycyl-L-aspartate + H2O <-> L-aspartate + Glycine in the cytosol. Hydrolysis of Glycyl-L-aspartate (EC 3.4.11.23), encoded by (WP_001018194.1 or ECO103_RS00850) or ECO103_RS26830 or ECO103_RS15345 or ECO103_RS05170 or ECO103_RS01325 or ECO103_RS04625 or (WP_000133579.1 or ECO103_RS16030) or (ECO103_RS27135 or ECO103_RS04625).
- Glycyl-L-glutamine + H2O <-> L-glutamine + Glycine in the cytosol. Hydrolysis of Glycyl-L-glutamine (EC 3.4.11.23), encoded by (ECO103_RS00850 or WP_001018194.1) or ECO103_RS26830 or ECO103_RS15345 or ECO103_RS05170 or ECO103_RS01325 or ECO103_RS04625 or (WP_000133579.1 or ECO103_RS16030) or (ECO103_RS27135 or ECO103_RS04625).
- Glycyl-L-glutamate + H2O <-> L-glutamate + Glycine in the cytosol. Hydrolysis of Glycyl-L-glutamate (EC 3.4.11.23), encoded by (WP_001018194.1 or ECO103_RS00850) or ECO103_RS26830 or ECO103_RS15345 or ECO103_RS05170 or ECO103_RS01325 or ECO103_RS04625 or (ECO103_RS16030 or WP_000133579.1) or (ECO103_RS04625 or ECO103_RS27135).
- Glycylleucine + H2O <-> Glycine + L-leucine in the cytosol. Hydrolysis of Glycylleucine (EC 3.4.11.2), encoded by (WP_001018194.1 or ECO103_RS00850) or ECO103_RS26830 or ECO103_RS15345 or ECO103_RS05170 or ECO103_RS01325 or ECO103_RS04625 or (WP_000133579.1 or ECO103_RS16030) or (ECO103_RS04625 or ECO103_RS27135).
- Glycylphenylalanine + H2O <-> Glycine + L-phenylalanine in the cytosol. Hydrolysis of Glycylphenylalanine (EC 3.4.11.2), encoded by (ECO103_RS00850 or WP_001018194.1) or ECO103_RS26830 or ECO103_RS15345 or ECO103_RS05170 or ECO103_RS01325 or ECO103_RS04625 or (WP_000133579.1 or ECO103_RS16030) or (ECO103_RS04625 or ECO103_RS27135).
- Glycylproline + H2O <-> Glycine + L-proline in the cytosol. Hydrolysis of Prolylglycine (EC 3.4.13.18), encoded by (WP_001018194.1 or ECO103_RS00850) or ECO103_RS26830 or ECO103_RS15345 or ECO103_RS05170 or ECO103_RS01325 or ECO103_RS04625 or (WP_000133579.1 or ECO103_RS16030) or (ECO103_RS27135 or ECO103_RS04625).
- Glycyl-L-tyrosine + H2O <-> Glycine + L-tyrosine in the cytosol. Hydrolysis of Glycyl-L-tyrosine (EC 3.4.11.23), encoded by (ECO103_RS00850 or WP_001018194.1) or ECO103_RS26830 or ECO103_RS15345 or ECO103_RS05170 or ECO103_RS01325 or ECO103_RS04625 or (ECO103_RS16030 or WP_000133579.1) or (ECO103_RS04625 or ECO103_RS27135).
- Gly-Cys + H2O -> L-cysteine + Glycine in the cytosol. Gly-Cys aminopeptidase, encoded by (WP_001018194.1 or ECO103_RS00850) or ECO103_RS26830 or ECO103_RS15345 or ECO103_RS05170 or ECO103_RS01325 or ECO103_RS04625 or (ECO103_RS16030 or WP_000133579.1) or (ECO103_RS04625 or ECO103_RS27135).

Genes: ECO103_RS00850, WP_001018194.1, ECO103_RS26830, ECO103_RS15345, ECO103_RS05170, ECO103_RS01325, ECO103_RS04625, WP_000133579.1, ECO103_RS16030, ECO103_RS27135